S12_minglc_871_04-11-2021 (andreas-wagner-uzh/community-assembly-2022): Purine metabolism
Organism: an organism or community that the file does not name
8 reactions.
The model file names no subsystems; reactions are grouped by the subsystem or pathway that their identifiers have in BiGG, VMH, KEGG or MetaCyc, so a group may be only a fragment of its pathway.

1. APS:ATP adenylyltransferase (R01618)
   ATP + APS -> Sulfate + AppppA  (cytosol)

2. Adenosine aminohydrolase (R01560)
   H2O + adn <-> NH3 + ins  (cytosol)

3. ATP pyrophosphohydrolase (R00122)
   H2O + ADP -> Phosphate + AMP  (cytosol)

4. dATP:pyruvate O2-phosphotransferase (R01858)
   Phosphoenolpyruvate + dGDP -> Pyruvate + dGTP  (cytosol)

5. (S)-Ureidoglycolate:NADP+ oxidoreductase (R02936)
   NADP + urdglyc -> NADPH + H+ + oxur  (cytosol)

6. 1-(5-Phospho-D-ribosyl)-5-amino-4-imidazolecarboxylate carboxy-lyase (R04209)
   5aizc <-> CO2 + air  (cytosol)

7. AMP aminohydrolase (R00181)
   H2O + AMP -> NH3 + imp  (cytosol)

8. 5'-Inosinate phosphoribohydrolase (R01128)
   H2O + imp <-> ribose-5-phosphate + HYXN  (cytosol)